Heme synthesis in Klebsiella pneumoniae UHKPC29
Subsystem of AGORA2 Klebsiella pneumoniae UHKPC29, a genome-scale metabolic model of Klebsiella pneumoniae UHKPC29, version 2.01. It holds 9 reactions and 10 genes.
Reactions are grouped by the subsystem they have in other AGORA2 strains.

1. Ferrochelatase, Cytosol (FCLTc)
   Fe2+ + Protoporphyrin → 2 H+ + Protoheme  (cytoplasm)
   Genes: HK47_RS07760

2. Heme O synthase (HEMEOS), EC 2.5.1.-
   Farnesyl diphosphate + H2O + Protoheme → Heme O + Diphosphate  (cytoplasm)
   Genes: HK47_RS07420

3. glutamate-1-semialdehyde aminotransferase (G1SAT), EC 5.4.3.8
   L-Glutamate 1-semialdehyde ⇌ 5-Amino-4-oxopentanoate  (cytoplasm)
   Genes: HK47_RS08245

4. Porphobilinogen Synthase (PPBNGS), EC 4.2.1.24
   2 5-Amino-4-oxopentanoate → 2 H2O + H+ + Porphobilinogen  (cytoplasm)
   Genes: HK47_RS07040 or WP_002917672.1

5. Hydroxymethylbilane Synthase (HMBS), EC 2.5.1.61, 4.3.1.8
   H2O + 4 Porphobilinogen → Hydroxymethylbilane + 4 Ammonium  (cytoplasm)
   Genes: HK47_RS12680

6. Uroporphyrinogen-Iii Synthase (UPP3S), EC 4.2.1.75
   Hydroxymethylbilane → H2O + Uroporphyrinogen III  (cytoplasm)
   Genes: HK47_RS12675 or WP_002883380.1

7. Uroporphyrinogen Decarboxylase (Uroporphyrinogen Iii) (UPPDC1), EC 4.1.1.37
   4 H+ + Uroporphyrinogen III → 4 CO2 + Coproporphyrinogen III  (cytoplasm)
   Genes: HK47_RS18240

8. Coproporphyrinogen Oxidase (O2 Required) (CPPPGO), EC 1.3.3.3
   Coproporphyrinogen III + 2 H+ + O2 → 2 CO2 + 2 H2O + Protoporphyrinogen IX  (cytoplasm)
   Genes: HK47_RS23725

9. uroporphyrinogen decarboxylase (uroporphyrinogen I) (UPPDC2b), EC 4.1.1.37
   UroporphyrinogenI + 4 H+ → 4 CO2 + Coproporphyrinogen I  (cytoplasm)
   Genes: HK47_RS18240

Genes: HK47_RS23725, HK47_RS07760, HK47_RS08245, HK47_RS07420, HK47_RS12680, HK47_RS07040, WP_002917672.1, HK47_RS12675, WP_002883380.1, HK47_RS18240